One subsystem of Nitrobacter_winogradskyi_Nb-255_SEED_model (yw595/SEED), a genome-scale metabolic model of Nitrobacter winogradskyi: 5 reactions and 2 genes.

1. D-Glycerate:NADP+ 2-oxidoreductase, EC 1.1.1.26
   NAD + Glycerate <-> NADH + H+ + Hydroxypyruvate  (cytosol)
   Genes: peg.34

2. D-Glycerate:NADP+ 2-oxidoreductase, EC 1.1.1.79
   NADP + Glycerate <-> NADPH + H+ + Hydroxypyruvate  (cytosol)
   Genes: peg.34

3. 2-Phosphoglycolate phosphohydrolase, EC 3.1.3.18
   H2O + 2-Phosphoglycolate -> Phosphate + H+ + Glycolate  (cytosol)
   Genes: peg.1982

4. Glycolate:NAD+ oxidoreductase, EC 1.1.1.26
   NAD + Glycolate <-> NADH + Glyoxalate + H+  (cytosol)
   Genes: peg.34

5. Glycolate:NADP+ oxidoreductase, EC 1.1.1.79
   NADP + Glycolate <-> NADPH + Glyoxalate + H+  (cytosol)
   Genes: peg.34

Subsystem: Glycolate, glyoxylate interconversions